A KEGG organism pathway
Organism: Nicotiana attenuata (coyote tobacco) (Eukaryotes > Plants > Eudicots > Nightshade family) (part 3 of 14)
Derived from the reference map by orthology, which does not show that the pathway is active here.

Reaction sequence 14
Step 1: D-Ribulose 1,5-bisphosphate <=> 2-Phosphoglycolate + 3-Phospho-D-glycerate. D-Ribulose 1,5-bisphosphate + Oxygen <=> 3-Phospho-D-glycerate + 2-Phosphoglycolate (R03140, EC 4.1.1.39). Catalysed by ribulose-bisphosphate carboxylase large chain: 109220728, 109231677, rbcL; ribulose-bisphosphate carboxylase small chain: 109207103, 109207104, 109210569, 109221531, 109221532, 109228596.
Step 2: 2-Phosphoglycolate <=> Glycolate. 2-Phosphoglycolate + H2O <=> Glycolate + Orthophosphate (R01334, EC 3.1.3.18). Catalysed by phosphoglycolate phosphatase: 109218023, 109225887.
Step 3: Glycolate + Oxygen <=> Glyoxylate + Hydrogen peroxide (R00475, EC 1.1.3.15). Catalysed by (S)-2-hydroxy-acid oxidase: 109206744, 109229256, 109230705, 109241439, 109241440, 109241441, 109241910.
Step 4: Hydrogen peroxide => Oxygen. 2 Hydrogen peroxide <=> Oxygen + 2 H2O (R00009, EC 1.11.1.6). Catalysed by catalase: 109207119, 109212869, 109224807, 109232204.
Step 5: From the product of step 3: Glyoxylate + L-Glutamate <=> 2-Oxoglutarate + Glycine. Glycine + 2-Oxoglutarate <=> Glyoxylate + L-Glutamate (R00372, EC 2.6.1.4, 2.6.1.44). Catalysed by alanine-glyoxylate transaminase / (R)-3-amino-2-methylpropionate-pyruvate transaminase: 109209547, 109210516, 109233404; alanine-glyoxylate transaminase / serine-glyoxylate transaminase / serine-pyruvate transaminase: 109221948, 109233078; glutamate--glyoxylate aminotransferase: 109209329, 109213708.
- Alternative to step 5: Glyoxylate <=> Glycine. L-Alanine + Glyoxylate <=> Pyruvate + Glycine (R00369, EC 2.6.1.44). Catalysed by alanine-glyoxylate transaminase / (R)-3-amino-2-methylpropionate-pyruvate transaminase: 109209547, 109210516, 109233404; alanine-glyoxylate transaminase / serine-glyoxylate transaminase / serine-pyruvate transaminase: 109221948, 109233078; glutamate--glyoxylate aminotransferase: 109209329, 109213708.
Step 6: Glycine <=> L-Serine. 5,10-Methylenetetrahydrofolate + Glycine + H2O <=> Tetrahydrofolate + L-Serine (R00945, EC 2.1.2.1). Catalysed by glycine hydroxymethyltransferase: 109205248, 109206582, 109209412, 109216637, 109229387, 109235679, 109235697, 109236558, 109238547.
Step 7: L-Serine + Glyoxylate <=> Hydroxypyruvate + Glycine (R00588, EC 2.6.1.45). Catalysed by alanine-glyoxylate transaminase / serine-glyoxylate transaminase / serine-pyruvate transaminase: 109221948, 109233078.
Step 8: Hydroxypyruvate <=> D-Glycerate. D-Glycerate + NAD+ <=> Hydroxypyruvate + NADH + H+ (R01388, EC 1.1.1.29, 1.1.1.81). Catalysed by glycerate dehydrogenase: 109216892; glyoxylate/hydroxypyruvate reductase: 109212377, 109218346, 109218347, 109218348. Alternatively: D-Glycerate + NADP+ <=> Hydroxypyruvate + NADPH + H+ (R01392, EC 1.1.1.79, 1.1.1.81). Catalysed by glyoxylate/hydroxypyruvate reductase: 109212377, 109218346, 109218347, 109218348; glyoxylate/succinic semialdehyde reductase: 109212737, 109236362, 109237485.
Step 9: D-Glycerate <=> 3-Phospho-D-glycerate. ATP + D-Glycerate <=> ADP + 3-Phospho-D-glycerate (R01514, EC 2.7.1.31). Catalysed by D-glycerate 3-kinase: 109231150.
Step 10: From the product of step 7: Glycine <=> Ammonia. Glycine + Tetrahydrofolate + NAD+ <=> 5,10-Methylenetetrahydrofolate + Ammonia + CO2 + NADH + H+ (R01221, EC 1.4.1.27). Catalysed by glycine cleavage system P protein (glycine dehydrogenase): 109231409; dihydrolipoyl dehydrogenase: 109222903, 109225144, 109225151, 109233010, 109235719; glycine cleavage system T protein (aminomethyltransferase): 109231042; glycine cleavage system H protein: 109205895, 109207057, 109209638, 109233434.

Reaction sequence 15
Step 1: 5-Phospho-alpha-D-ribose 1-diphosphate <=> 1-(5-Phospho-D-ribosyl)-ATP. 1-(5-Phospho-D-ribosyl)-ATP + Diphosphate <=> ATP + 5-Phospho-alpha-D-ribose 1-diphosphate (R01071, EC 2.4.2.17). Catalysed by ATP phosphoribosyltransferase: 109227141.
Step 2: 1-(5-Phospho-D-ribosyl)-ATP <=> Phosphoribosyl-AMP. 1-(5-Phospho-D-ribosyl)-ATP + H2O <=> Phosphoribosyl-AMP + Diphosphate (R04035, EC 3.6.1.31). Catalysed by phosphoribosyl-AMP cyclohydrolase / phosphoribosyl-ATP pyrophosphohydrolase: 109241502.
Step 3: Phosphoribosyl-AMP <=> 5-(5-Phospho-D-ribosylaminoformimino)-1-(5-phosphoribosyl)-imidazole-4-carboxamide. Phosphoribosyl-AMP + H2O <=> 5-(5-Phospho-D-ribosylaminoformimino)-1-(5-phosphoribosyl)-imidazole-4-carboxamide (R04037, EC 3.5.4.19). Catalysed by phosphoribosyl-AMP cyclohydrolase / phosphoribosyl-ATP pyrophosphohydrolase: 109241502.
Step 4: 5-(5-Phospho-D-ribosylaminoformimino)-1-(5-phosphoribosyl)-imidazole-4-carboxamide <=> N-(5'-Phospho-D-1'-ribulosylformimino)-5-amino-1-(5''-phospho-D-ribosyl)-4-imidazolecarboxamide (R04640, EC 5.3.1.16). Catalysed by phosphoribosylformimino-5-aminoimidazole carboxamide ribotide isomerase: 109215463, 109225862.
Step 5: N-(5'-Phospho-D-1'-ribulosylformimino)-5-amino-1-(5''-phospho-D-ribosyl)-4-imidazolecarboxamide <=> D-erythro-1-(Imidazol-4-yl)glycerol 3-phosphate. N-(5'-Phospho-D-1'-ribulosylformimino)-5-amino-1-(5''-phospho-D-ribosyl)-4-imidazolecarboxamide + L-Glutamine <=> D-erythro-1-(Imidazol-4-yl)glycerol 3-phosphate + 1-(5'-Phosphoribosyl)-5-amino-4-imidazolecarboxamide + L-Glutamate (R04558, EC 4.3.2.10). Catalysed by imidazole glycerol-phosphate synthase: 109238818.
Step 6: D-erythro-1-(Imidazol-4-yl)glycerol 3-phosphate <=> 3-(Imidazol-4-yl)-2-oxopropyl phosphate. D-erythro-1-(Imidazol-4-yl)glycerol 3-phosphate <=> 3-(Imidazol-4-yl)-2-oxopropyl phosphate + H2O (R03457, EC 4.2.1.19). Catalysed by imidazoleglycerol-phosphate dehydratase: 109209537.
Step 7: 3-(Imidazol-4-yl)-2-oxopropyl phosphate <=> L-Histidinol phosphate. L-Histidinol phosphate + 2-Oxoglutarate <=> 3-(Imidazol-4-yl)-2-oxopropyl phosphate + L-Glutamate (R03243, EC 2.6.1.9). Catalysed by histidinol-phosphate aminotransferase: 109219117, 109243340.
Step 8: L-Histidinol phosphate <=> L-Histidinol. L-Histidinol phosphate + H2O <=> L-Histidinol + Orthophosphate (R03013, EC 3.1.3.15). Catalysed by inositol-phosphate phosphatase / L-galactose 1-phosphate phosphatase / histidinol-phosphatase: 109209275, 109213673, 109214303.
Step 9: L-Histidinol <=> L-Histidinal. L-Histidinol + NAD+ <=> L-Histidinal + NADH + H+ (R03012, EC 1.1.1.23). Catalysed by histidinol dehydrogenase: 109219020, 109243999.
Step 10: L-Histidinal <=> L-Histidine. L-Histidinal + H2O + NAD+ <=> L-Histidine + NADH + H+ (R01163, EC 1.1.1.23). Catalysed by histidinol dehydrogenase: 109219020, 109243999.

Reaction sequence 16 (genes listed for only part of it)
Step 1: 5-Phospho-alpha-D-ribose 1-diphosphate + L-Glutamine <=> 5-Phosphoribosylamine. 5-Phosphoribosylamine + Diphosphate + L-Glutamate <=> L-Glutamine + 5-Phospho-alpha-D-ribose 1-diphosphate + H2O (R01072, EC 2.4.2.14). Catalysed by amidophosphoribosyltransferase: 109213280.
Step 2: 5-Phosphoribosylamine <=> 5'-Phosphoribosylglycinamide. ATP + 5-Phosphoribosylamine + Glycine <=> ADP + Orthophosphate + 5'-Phosphoribosylglycinamide (R04144, EC 6.3.4.13). Catalysed by phosphoribosylamine---glycine ligase: 109205509, 109240632.
Step 3: 5'-Phosphoribosylglycinamide <=> 5'-Phosphoribosyl-N-formylglycinamide. 10-Formyltetrahydrofolate + 5'-Phosphoribosylglycinamide <=> Tetrahydrofolate + 5'-Phosphoribosyl-N-formylglycinamide (R04325, EC 2.1.2.2). Catalysed by phosphoribosylglycinamide formyltransferase: 109237898.
Step 4: 5'-Phosphoribosyl-N-formylglycinamide <=> 2-(Formamido)-N1-(5'-phosphoribosyl)acetamidine. ATP + 5'-Phosphoribosyl-N-formylglycinamide + L-Glutamine + H2O <=> ADP + Orthophosphate + 2-(Formamido)-N1-(5'-phosphoribosyl)acetamidine + L-Glutamate (R04463, EC 6.3.5.3). Catalysed by phosphoribosylformylglycinamidine synthase: 109244914.
Step 5: 2-(Formamido)-N1-(5'-phosphoribosyl)acetamidine <=> Aminoimidazole ribotide. ATP + 2-(Formamido)-N1-(5'-phosphoribosyl)acetamidine <=> ADP + Orthophosphate + Aminoimidazole ribotide (R04208, EC 6.3.3.1). Catalysed by phosphoribosylformylglycinamidine cyclo-ligase: 109234274.
Step 6: Aminoimidazole ribotide <=> 5-Carboxyamino-1-(5-phospho-D-ribosyl)imidazole. Reaction R07404. No gene is listed for this step.
Step 7: 5-Carboxyamino-1-(5-phospho-D-ribosyl)imidazole <=> 1-(5-Phospho-D-ribosyl)-5-amino-4-imidazolecarboxylate. Reaction R07405. No gene is listed for this step.
- Alternative to steps 6-7: Aminoimidazole ribotide <=> 1-(5-Phospho-D-ribosyl)-5-amino-4-imidazolecarboxylate. 1-(5-Phospho-D-ribosyl)-5-amino-4-imidazolecarboxylate <=> Aminoimidazole ribotide + CO2 (R04209, EC 4.1.1.21). Catalysed by phosphoribosylaminoimidazole carboxylase: 109214079.
Step 8: 1-(5-Phospho-D-ribosyl)-5-amino-4-imidazolecarboxylate <=> 1-(5'-Phosphoribosyl)-5-amino-4-(N-succinocarboxamide)-imidazole. ATP + 1-(5-Phospho-D-ribosyl)-5-amino-4-imidazolecarboxylate + L-Aspartate <=> ADP + Orthophosphate + 1-(5'-Phosphoribosyl)-5-amino-4-(N-succinocarboxamide)-imidazole (R04591, EC 6.3.2.6). Catalysed by phosphoribosylaminoimidazole-succinocarboxamide synthase: 109217169.
Step 9: 1-(5'-Phosphoribosyl)-5-amino-4-(N-succinocarboxamide)-imidazole <=> 1-(5'-Phosphoribosyl)-5-amino-4-imidazolecarboxamide. 1-(5'-Phosphoribosyl)-5-amino-4-(N-succinocarboxamide)-imidazole <=> Fumarate + 1-(5'-Phosphoribosyl)-5-amino-4-imidazolecarboxamide (R04559, EC 4.3.2.2). Catalysed by adenylosuccinate lyase: 109234566, 109238973.
Step 10: 1-(5'-Phosphoribosyl)-5-amino-4-imidazolecarboxamide <=> 1-(5'-Phosphoribosyl)-5-formamido-4-imidazolecarboxamide. 10-Formyltetrahydrofolate + 1-(5'-Phosphoribosyl)-5-amino-4-imidazolecarboxamide <=> Tetrahydrofolate + 1-(5'-Phosphoribosyl)-5-formamido-4-imidazolecarboxamide (R04560, EC 2.1.2.3). Catalysed by phosphoribosylaminoimidazolecarboxamide formyltransferase / IMP cyclohydrolase: 109209938.
Step 11: 1-(5'-Phosphoribosyl)-5-formamido-4-imidazolecarboxamide <=> IMP. IMP + H2O <=> 1-(5'-Phosphoribosyl)-5-formamido-4-imidazolecarboxamide (R01127, EC 3.5.4.10). Catalysed by phosphoribosylaminoimidazolecarboxamide formyltransferase / IMP cyclohydrolase: 109209938.

Reaction sequence 17 (genes listed for only part of it)
Step 1: L-Methionine <=> S-Adenosyl-L-methionine. Orthophosphate + Diphosphate + S-Adenosyl-L-methionine <=> ATP + L-Methionine + H2O (R00177, EC 2.5.1.6). Catalysed by S-adenosylmethionine synthetase: 109210093, 109210603, 109214247, 109229653, 109233364, 109235709.
Step 2: S-Adenosyl-L-methionine <=> S-Adenosylmethioninamine. S-Adenosyl-L-methionine + H+ <=> S-Adenosylmethioninamine + CO2 (R00178, EC 4.1.1.50). Catalysed by S-adenosylmethionine decarboxylase: 109210188, 109212838, 109217294, 109217298, 109231064, 109232750, 109234538, 109243880.
Step 3: S-Adenosylmethioninamine <=> 5'-Methylthioadenosine. S-Adenosylmethioninamine + Putrescine <=> 5'-Methylthioadenosine + Spermidine (R01920, EC 2.5.1.16). Catalysed by spermidine synthase: 109213904, 109223522, 109235629.
Step 4: 5'-Methylthioadenosine <=> 5-Methylthio-D-ribose. 5'-Methylthioadenosine + H2O <=> Adenine + 5-Methylthio-D-ribose (R01401, EC 3.2.2.16). Catalysed by 5'-methylthioadenosine nucleosidase: 109217211.
Step 5: 5-Methylthio-D-ribose <=> S-Methyl-5-thio-D-ribose 1-phosphate. ATP + 5-Methylthio-D-ribose <=> ADP + S-Methyl-5-thio-D-ribose 1-phosphate (R04143, EC 2.7.1.100). Catalysed by 5-methylthioribose kinase: 109216992.
Step 6: S-Methyl-5-thio-D-ribose 1-phosphate <=> S-Methyl-5-thio-D-ribulose 1-phosphate (R04420, EC 5.3.1.23). Catalysed by methylthioribose-1-phosphate isomerase: 109209621.
Step 7: S-Methyl-5-thio-D-ribulose 1-phosphate <=> 2,3-Diketo-5-methylthiopentyl-1-phosphate. S-Methyl-5-thio-D-ribulose 1-phosphate <=> 2,3-Diketo-5-methylthiopentyl-1-phosphate + H2O (R07392, EC 4.2.1.109). Catalysed by methylthioribulose 1-phosphate dehydratase / enolase-phosphatase E1: 109229163, 109230742.
Step 8: 2,3-Diketo-5-methylthiopentyl-1-phosphate <=> 2-Hydroxy-3-keto-5-methylthiopentenyl-1-phosphate. Reaction R07393. No gene is listed for this step.
Step 9: 2-Hydroxy-3-keto-5-methylthiopentenyl-1-phosphate <=> 1,2-Dihydroxy-5-(methylthio)pent-1-en-3-one. Reaction R07394. No gene is listed for this step.
- Alternative to steps 8-9: 2,3-Diketo-5-methylthiopentyl-1-phosphate <=> 1,2-Dihydroxy-5-(methylthio)pent-1-en-3-one. 2,3-Diketo-5-methylthiopentyl-1-phosphate + H2O <=> 1,2-Dihydroxy-5-(methylthio)pent-1-en-3-one + Orthophosphate (R07395, EC 3.1.3.77). Catalysed by methylthioribulose 1-phosphate dehydratase / enolase-phosphatase E1: 109229163, 109230742.
Step 10: 1,2-Dihydroxy-5-(methylthio)pent-1-en-3-one <=> 4-Methylthio-2-oxobutanoic acid. 1,2-Dihydroxy-5-(methylthio)pent-1-en-3-one + Oxygen <=> 4-Methylthio-2-oxobutanoic acid + Formate (R07364, EC 1.13.11.54). Catalysed by 1,2-dihydroxy-3-keto-5-methylthiopentene dioxygenase: 109212046, 109221219, 109229678.
Step 11: 4-Methylthio-2-oxobutanoic acid => L-Methionine. 4-Methylthio-2-oxobutanoic acid + L-Glutamate <=> L-Methionine + 2-Oxoglutarate (R07396, EC 2.6.1.5). Catalysed by tyrosine aminotransferase: 109221888, 109223541, 109227275, 109227276, 109230869, 109239085, 109240631. Alternatively: L-Glutamine + 4-Methylthio-2-oxobutanoic acid <=> 2-Oxoglutaramate + L-Methionine (R12507, EC 2.6.1.117). Catalysed by L-glutamine---4-(methylsulfanyl)-2-oxobutanoate aminotransferase: 109237084.

Reaction sequence 18
Step 1: L-Glutamate <=> L-Glutamyl-tRNA(Glu). tRNA(Glu) + L-Glutamate + ATP <=> L-Glutamyl-tRNA(Glu) + Diphosphate + AMP (R05578, EC 6.1.1.17). Catalysed by glutamyl-tRNA synthetase: 109207509, 109239312.
Step 2: L-Glutamyl-tRNA(Glu) <=> (S)-4-Amino-5-oxopentanoate. L-Glutamyl-tRNA(Glu) + NADPH + H+ <=> (S)-4-Amino-5-oxopentanoate + tRNA(Glu) + NADP+ (R04109, EC 1.2.1.70). Catalysed by glutamyl-tRNA reductase: 109213588, 109219872.
Step 3: (S)-4-Amino-5-oxopentanoate <=> 5-Aminolevulinate. 5-Aminolevulinate <=> (S)-4-Amino-5-oxopentanoate (R02272, EC 5.4.3.8). Catalysed by glutamate-1-semialdehyde 2,1-aminomutase: 109205961, 109212281.
Step 4: 5-Aminolevulinate <=> Porphobilinogen. 2 5-Aminolevulinate <=> Porphobilinogen + 2 H2O (R00036, EC 4.2.1.24). Catalysed by porphobilinogen synthase: 109208229.
Step 5: Porphobilinogen <=> Hydroxymethylbilane. 4 Porphobilinogen + H2O <=> Hydroxymethylbilane + 4 Ammonia (R00084, EC 2.5.1.61). Catalysed by hydroxymethylbilane synthase: 109220023, 109234203.
Step 6: Hydroxymethylbilane <=> Uroporphyrinogen III. Hydroxymethylbilane <=> Uroporphyrinogen III + H2O (R03165, EC 4.2.1.75). Catalysed by uroporphyrinogen-III synthase: 109224938.
Step 7: Uroporphyrinogen III <=> Coproporphyrinogen III. Uroporphyrinogen III <=> Coproporphyrinogen III + 4 CO2 (R03197, EC 4.1.1.37). Catalysed by uroporphyrinogen decarboxylase: 109210063, 109228730, 109241260.
Step 8: Coproporphyrinogen III <=> Protoporphyrinogen IX. Coproporphyrinogen III + Oxygen <=> Protoporphyrinogen IX + 2 CO2 + 2 H2O (R03220, EC 1.3.3.3). Catalysed by coproporphyrinogen III oxidase: 109237511.
Step 9: Protoporphyrinogen IX <=> Protoporphyrin. Protoporphyrinogen IX + 3 Oxygen <=> Protoporphyrin + 3 Hydrogen peroxide (R03222, EC 1.3.3.4). Catalysed by protoporphyrinogen/coproporphyrinogen III oxidase: 109224203, 109233443.
Step 10: Protoporphyrin <=> Heme. Protoporphyrin + Fe2+ <=> Heme + 2 H+ (R00310, EC 4.98.1.1). Catalysed by protoporphyrin/coproporphyrin ferrochelatase: 109214427, 109226794.

Reaction sequence 19 (genes listed for only part of it)
Step 1: Chorismate <=> Isochorismate (R01717, EC 5.4.4.2). Catalysed by menaquinone-specific isochorismate synthase: 109211315; isochorismate synthase / 2-succinyl-5-enolpyruvyl-6-hydroxy-3-cyclohexene-1-carboxylate synthase / 2-succinyl-6-hydroxy-2,4-cyclohexadiene-1-carboxylate synthase / o-succinylbenzoate synthase: 109214856.
Step 2: Isochorismate <=> 2-Succinyl-5-enolpyruvyl-6-hydroxy-3-cyclohexene-1-carboxylate. Isochorismate + 2-Oxoglutarate <=> 2-Succinyl-5-enolpyruvyl-6-hydroxy-3-cyclohexene-1-carboxylate + CO2 (R08165, EC 2.2.1.9). Catalysed by isochorismate synthase / 2-succinyl-5-enolpyruvyl-6-hydroxy-3-cyclohexene-1-carboxylate synthase / 2-succinyl-6-hydroxy-2,4-cyclohexadiene-1-carboxylate synthase / o-succinylbenzoate synthase: 109214856.
Step 3: 2-Succinyl-5-enolpyruvyl-6-hydroxy-3-cyclohexene-1-carboxylate <=> (1R,6R)-6-Hydroxy-2-succinylcyclohexa-2,4-diene-1-carboxylate. 2-Succinyl-5-enolpyruvyl-6-hydroxy-3-cyclohexene-1-carboxylate <=> (1R,6R)-6-Hydroxy-2-succinylcyclohexa-2,4-diene-1-carboxylate + Pyruvate (R08166, EC 4.2.99.20). Catalysed by isochorismate synthase / 2-succinyl-5-enolpyruvyl-6-hydroxy-3-cyclohexene-1-carboxylate synthase / 2-succinyl-6-hydroxy-2,4-cyclohexadiene-1-carboxylate synthase / o-succinylbenzoate synthase: 109214856.
Step 4: (1R,6R)-6-Hydroxy-2-succinylcyclohexa-2,4-diene-1-carboxylate <=> 2-Succinylbenzoate. 2-Succinylbenzoate + H2O <=> (1R,6R)-6-Hydroxy-2-succinylcyclohexa-2,4-diene-1-carboxylate (R04031, EC 4.2.1.113). Catalysed by isochorismate synthase / 2-succinyl-5-enolpyruvyl-6-hydroxy-3-cyclohexene-1-carboxylate synthase / 2-succinyl-6-hydroxy-2,4-cyclohexadiene-1-carboxylate synthase / o-succinylbenzoate synthase: 109214856.
Step 5: 2-Succinylbenzoate <=> 2-Succinylbenzoyl-CoA. ATP + 2-Succinylbenzoate + CoA <=> AMP + Diphosphate + 2-Succinylbenzoyl-CoA (R04030, EC 6.2.1.26). Catalysed by o-succinylbenzoate---CoA ligase: 109208577.
Step 6: 2-Succinylbenzoyl-CoA <=> 1,4-Dihydroxy-2-naphthoyl-CoA. 2-Succinylbenzoyl-CoA <=> 1,4-Dihydroxy-2-naphthoyl-CoA + H2O (R07263, EC 4.1.3.36). Catalysed by naphthoate synthase: 109215194, 109219449.
Step 7: 1,4-Dihydroxy-2-naphthoyl-CoA <=> 1,4-Dihydroxy-2-naphthoate. 1,4-Dihydroxy-2-naphthoyl-CoA + H2O <=> 1,4-Dihydroxy-2-naphthoate + CoA (R07262, EC 3.1.2.28). Catalysed by 1,4-dihydroxy-2-naphthoyl-CoA hydrolase: 109212083, 109212084, 109244104, 109244111.
Step 8: 1,4-Dihydroxy-2-naphthoate <=> 2-Carboxy-1,4-naphthoquinone. Reaction R12254. No gene is listed for this step.
Step 9: 2-Carboxy-1,4-naphthoquinone + Phytyl diphosphate <=> 2-Phytyl-1,4-naphthoquinone. Phytyl diphosphate + 2-Carboxy-1,4-naphthoquinone <=> 2-Phytyl-1,4-naphthoquinone + Diphosphate + CO2 (R12255, EC 2.5.1.130). Catalysed by 2-carboxy-1,4-naphthoquinone phytyltransferase: 109223878.
Step 10: 2-Phytyl-1,4-naphthoquinone <=> Demethylphylloquinol. 2-Phytyl-1,4-naphthoquinone + NADPH + H+ <=> Demethylphylloquinol + NADP+ (R11061, EC 1.6.5.12). Catalysed by demethylphylloquinone reductase: 109225159.
Step 11: Demethylphylloquinol <=> Phylloquinol. Demethylphylloquinol + S-Adenosyl-L-methionine <=> Phylloquinol + S-Adenosyl-L-homocysteine (R04994, EC 2.1.1.329). Catalysed by demethylphylloquinol methyltransferase: 109226748.

Reaction sequence 20
Step 1: GTP <=> 2,5-Diamino-6-(5-phospho-D-ribosylamino)pyrimidin-4(3H)-one. GTP + 4 H2O <=> Formate + 2,5-Diamino-6-(5-phospho-D-ribosylamino)pyrimidin-4(3H)-one + 2 Orthophosphate (R00425, EC 3.5.4.25). Catalysed by 3,4-dihydroxy 2-butanone 4-phosphate synthase / GTP cyclohydrolase II: 109235354, 109240789, 109241606.
Step 2: 2,5-Diamino-6-(5-phospho-D-ribosylamino)pyrimidin-4(3H)-one <=> 5-Amino-6-(5'-phosphoribosylamino)uracil. 2,5-Diamino-6-(5-phospho-D-ribosylamino)pyrimidin-4(3H)-one + H2O <=> 5-Amino-6-(5'-phosphoribosylamino)uracil + Ammonia (R03459, EC 3.5.4.26). Catalysed by diaminohydroxyphosphoribosylaminopyrimidine deaminase / 5-amino-6-(5-phosphoribosylamino)uracil reductase: 109225884, 109238612.
Step 3: 5-Amino-6-(5'-phosphoribosylamino)uracil <=> 5-Amino-6-(5'-phospho-D-ribitylamino)uracil. 5-Amino-6-(5'-phospho-D-ribitylamino)uracil + NADP+ <=> 5-Amino-6-(5'-phosphoribosylamino)uracil + NADPH + H+ (R03458, EC 1.1.1.193). Catalysed by diaminohydroxyphosphoribosylaminopyrimidine deaminase / 5-amino-6-(5-phosphoribosylamino)uracil reductase: 109225884, 109238612.
Step 4: 5-Amino-6-(5'-phospho-D-ribitylamino)uracil <=> 5-Amino-6-(1-D-ribitylamino)uracil. 5-Amino-6-(5'-phospho-D-ribitylamino)uracil + H2O <=> 5-Amino-6-(1-D-ribitylamino)uracil + Orthophosphate (R07280, EC 3.1.3.104). Catalysed by FMN hydrolase / 5-amino-6-(5-phospho-D-ribitylamino)uracil phosphatase: 109225451; 5-amino-6-(5-phospho-D-ribitylamino)uracil phosphatase: 109206652, 109222368.
Step 5: New starting compound: D-Ribulose 5-phosphate <=> L-3,4-Dihydroxybutan-2-one 4-phosphate. D-Ribulose 5-phosphate <=> L-3,4-Dihydroxybutan-2-one 4-phosphate + Formate (R07281, EC 4.1.99.12). Catalysed by 3,4-dihydroxy 2-butanone 4-phosphate synthase / GTP cyclohydrolase II: 109235354, 109240789, 109241606.
Step 6: 5-Amino-6-(1-D-ribitylamino)uracil + L-3,4-Dihydroxybutan-2-one 4-phosphate <=> 6,7-Dimethyl-8-(D-ribityl)lumazine. 5-Amino-6-(1-D-ribitylamino)uracil + L-3,4-Dihydroxybutan-2-one 4-phosphate <=> 6,7-Dimethyl-8-(D-ribityl)lumazine + 2 H2O + Orthophosphate (R04457, EC 2.5.1.78). Catalysed by 6,7-dimethyl-8-ribityllumazine synthase: 109218648, 109239452.
Step 7: 6,7-Dimethyl-8-(D-ribityl)lumazine <=> Riboflavin. 2 6,7-Dimethyl-8-(D-ribityl)lumazine <=> Riboflavin + 5-Amino-6-(1-D-ribitylamino)uracil (R00066, EC 2.5.1.9). Catalysed by riboflavin synthase: 109238513.
Step 8: Riboflavin <=> FMN. ATP + Riboflavin <=> ADP + FMN (R00549, EC 2.7.1.26). Catalysed by riboflavin kinase / FMN hydrolase: 109217561, 109229532.
Step 9: FMN <=> FAD. ATP + FMN <=> Diphosphate + FAD (R00161, EC 2.7.7.2). Catalysed by FAD synthetase: 109223174.

Reaction sequence 21
Step 1: L-Leucine <=> 4-Methyl-2-oxopentanoate. L-Leucine + 2-Oxoglutarate <=> 4-Methyl-2-oxopentanoate + L-Glutamate (R01090, EC 2.6.1.42). Catalysed by branched-chain amino acid aminotransferase: 109207780, 109211373, 109219791, 109228853, 109233330, 109239465, 109244694.
Step 2: 4-Methyl-2-oxopentanoate + Enzyme N6-(lipoyl)lysine => [Dihydrolipoyllysine-residue (2-methylpropanoyl)transferase] S-(3-methylbutanoyl)dihydrolipoyllysine. 4-Methyl-2-oxopentanoate + Thiamin diphosphate <=> 3-Methyl-1-hydroxybutyl-ThPP + CO2 (R07601, EC 1.2.4.4). Catalysed by 2-oxoisovalerate dehydrogenase E1 component subunit alpha: 109207571, 109220483, 109223311, 109225449; 2-oxoisovalerate dehydrogenase E1 component subunit beta: 109215342. Then: 3-Methyl-1-hydroxybutyl-ThPP + Enzyme N6-(lipoyl)lysine <=> [Dihydrolipoyllysine-residue (2-methylpropanoyl)transferase] S-(3-methylbutanoyl)dihydrolipoyllysine + Thiamin diphosphate (R07602, EC 1.2.4.4). Catalysed by 2-oxoisovalerate dehydrogenase E1 component subunit alpha: 109207571, 109220483, 109223311, 109225449; 2-oxoisovalerate dehydrogenase E1 component subunit beta: 109215342.
Step 3: [Dihydrolipoyllysine-residue (2-methylpropanoyl)transferase] S-(3-methylbutanoyl)dihydrolipoyllysine <=> 3-Methylbutanoyl-CoA + Enzyme N6-(dihydrolipoyl)lysine. 3-Methylbutanoyl-CoA + Enzyme N6-(dihydrolipoyl)lysine <=> CoA + [Dihydrolipoyllysine-residue (2-methylpropanoyl)transferase] S-(3-methylbutanoyl)dihydrolipoyllysine (R04097, EC 2.3.1.168). Catalysed by 2-oxoisovalerate dehydrogenase E2 component (dihydrolipoyl transacylase): 109207854.
Step 4: Enzyme N6-(dihydrolipoyl)lysine <=> Enzyme N6-(lipoyl)lysine. Reaction R07618 (109222903, 109225144, 109225151, 109233010, 109235719), as in step 6 of reaction sequence 8.
Step 5: From the product of step 3: 3-Methylbutanoyl-CoA <=> 3-Methylcrotonyl-CoA. 3-Methylbutanoyl-CoA + FAD <=> 3-Methylcrotonyl-CoA + FADH2 (R04095, EC 1.3.8.4, 1.3.8.7). Catalysed by acyl-CoA dehydrogenase: 109217351; isovaleryl-CoA dehydrogenase: 109208055, 109210609.
Step 6: 3-Methylcrotonyl-CoA <=> 3-Methylglutaconyl-CoA. ATP + 3-Methylcrotonyl-CoA + HCO3- <=> ADP + Orthophosphate + 3-Methylglutaconyl-CoA (R04138, EC 6.4.1.4). Catalysed by 3-methylcrotonyl-CoA carboxylase alpha subunit: 109227174; 3-methylcrotonyl-CoA carboxylase beta subunit: 109235650.
Step 7: 3-Methylglutaconyl-CoA <=> (S)-3-Hydroxy-3-methylglutaryl-CoA. (S)-3-Hydroxy-3-methylglutaryl-CoA <=> 3-Methylglutaconyl-CoA + H2O (R02085, EC 4.2.1.18). Catalysed by methylglutaconyl-CoA hydratase: 109215385.
Step 8: (S)-3-Hydroxy-3-methylglutaryl-CoA <=> Acetoacetate. (S)-3-Hydroxy-3-methylglutaryl-CoA <=> Acetyl-CoA + Acetoacetate (R01360, EC 4.1.3.4). Catalysed by hydroxymethylglutaryl-CoA lyase: 109227926, 109244591.

Reaction sequence 22
Step 1: D-Glyceraldehyde 3-phosphate + Pyruvate <=> 1-Deoxy-D-xylulose 5-phosphate. Pyruvate + D-Glyceraldehyde 3-phosphate <=> 1-Deoxy-D-xylulose 5-phosphate + CO2 (R05636, EC 2.2.1.7). Catalysed by 1-deoxy-D-xylulose-5-phosphate synthase: 109229708, 109232280, 109239919.
Step 2: 1-Deoxy-D-xylulose 5-phosphate <=> 2-C-Methyl-D-erythritol 4-phosphate. 2-C-Methyl-D-erythritol 4-phosphate + NADP+ <=> 1-Deoxy-D-xylulose 5-phosphate + NADPH + H+ (R05688, EC 1.1.1.267). Catalysed by 1-deoxy-D-xylulose-5-phosphate reductoisomerase: 109238976.
Step 3: 2-C-Methyl-D-erythritol 4-phosphate <=> 4-(Cytidine 5'-diphospho)-2-C-methyl-D-erythritol. 2-C-Methyl-D-erythritol 4-phosphate + CTP <=> 4-(Cytidine 5'-diphospho)-2-C-methyl-D-erythritol + Diphosphate (R05633, EC 2.7.7.60). Catalysed by 2-C-methyl-D-erythritol 4-phosphate cytidylyltransferase: 109211800.
Step 4: 4-(Cytidine 5'-diphospho)-2-C-methyl-D-erythritol <=> 2-Phospho-4-(cytidine 5'-diphospho)-2-C-methyl-D-erythritol. 4-(Cytidine 5'-diphospho)-2-C-methyl-D-erythritol + ATP <=> 2-Phospho-4-(cytidine 5'-diphospho)-2-C-methyl-D-erythritol + ADP (R05634, EC 2.7.1.148). Catalysed by 4-diphosphocytidyl-2-C-methyl-D-erythritol kinase: 109205708.
Step 5: 2-Phospho-4-(cytidine 5'-diphospho)-2-C-methyl-D-erythritol <=> 2-C-Methyl-D-erythritol 2,4-cyclodiphosphate. 2-Phospho-4-(cytidine 5'-diphospho)-2-C-methyl-D-erythritol <=> 2-C-Methyl-D-erythritol 2,4-cyclodiphosphate + CMP (R05637, EC 4.6.1.12). Catalysed by 2-C-methyl-D-erythritol 2,4-cyclodiphosphate synthase: 109238992.
Step 6: 2-C-Methyl-D-erythritol 2,4-cyclodiphosphate <=> 1-Hydroxy-2-methyl-2-butenyl 4-diphosphate. 2-C-Methyl-D-erythritol 2,4-cyclodiphosphate + 2 Reduced ferredoxin <=> 1-Hydroxy-2-methyl-2-butenyl 4-diphosphate + H2O + 2 Oxidized ferredoxin (R08689, EC 1.17.7.1). Catalysed by (E)-4-hydroxy-3-methylbut-2-enyl-diphosphate synthase: 109234052. Alternatively: 1-Hydroxy-2-methyl-2-butenyl 4-diphosphate + H2O + Oxidized flavodoxin <=> 2-C-Methyl-D-erythritol 2,4-cyclodiphosphate + Reduced flavodoxin (R10859, EC 1.17.7.3). Catalysed by (E)-4-hydroxy-3-methylbut-2-enyl-diphosphate synthase: 109234052.
Step 7: 1-Hydroxy-2-methyl-2-butenyl 4-diphosphate <=> Isopentenyl diphosphate. 1-Hydroxy-2-methyl-2-butenyl 4-diphosphate + 2 Reduced ferredoxin + 2 H+ <=> Isopentenyl diphosphate + 2 Oxidized ferredoxin + H2O (R05884, EC 1.17.7.4). Catalysed by 4-hydroxy-3-methylbut-2-en-1-yl diphosphate reductase: 109230370.
Step 8: Isopentenyl diphosphate <=> Dimethylallyl diphosphate (R01123, EC 5.3.3.2). Catalysed by isopentenyl-diphosphate Delta-isomerase: 109212068, 109225470.

Reaction sequence 23
Step 1: L-Aspartate <=> 4-Phospho-L-aspartate. ATP + L-Aspartate <=> ADP + 4-Phospho-L-aspartate (R00480, EC 2.7.2.4). Catalysed by aspartate kinase: 109222454, 109243291; bifunctional aspartokinase / homoserine dehydrogenase 1: 109216117, 109243638.
Step 2: 4-Phospho-L-aspartate <=> L-Aspartate 4-semialdehyde. L-Aspartate 4-semialdehyde + Orthophosphate + NADP+ <=> 4-Phospho-L-aspartate + NADPH + H+ (R02291, EC 1.2.1.11). Catalysed by aspartate-semialdehyde dehydrogenase: 109222320, 109243293.
Step 3: L-Aspartate 4-semialdehyde <=> (2S,4S)-4-Hydroxy-2,3,4,5-tetrahydrodipicolinate. L-Aspartate 4-semialdehyde + Pyruvate <=> (2S,4S)-4-Hydroxy-2,3,4,5-tetrahydrodipicolinate + H2O (R10147, EC 4.3.3.7). Catalysed by 4-hydroxy-tetrahydrodipicolinate synthase: 109225457.
Step 4: (2S,4S)-4-Hydroxy-2,3,4,5-tetrahydrodipicolinate <=> 2,3,4,5-Tetrahydrodipicolinate. 2,3,4,5-Tetrahydrodipicolinate + NAD+ + H2O <=> (2S,4S)-4-Hydroxy-2,3,4,5-tetrahydrodipicolinate + NADH + H+ (R04198, EC 1.17.1.8). Catalysed by 4-hydroxy-tetrahydrodipicolinate reductase: 109216586. Alternatively: 2,3,4,5-Tetrahydrodipicolinate + NADP+ + H2O <=> (2S,4S)-4-Hydroxy-2,3,4,5-tetrahydrodipicolinate + NADPH + H+ (R04199, EC 1.17.1.8). Catalysed by 4-hydroxy-tetrahydrodipicolinate reductase: 109216586.
Step 5: 2,3,4,5-Tetrahydrodipicolinate <=> LL-2,6-Diaminoheptanedioate. LL-2,6-Diaminoheptanedioate + 2-Oxoglutarate <=> 2,3,4,5-Tetrahydrodipicolinate + L-Glutamate + H2O (R07613, EC 2.6.1.83). Catalysed by LL-diaminopimelate aminotransferase: 109211455, 109232092, 109244205.

The pathway described above: Metabolic pathways - Nicotiana attenuata (coyote tobacco)
KEGG pathway nau01100
